Lactobacillus plantarum strain 80 (Tjmoutinho/Lactobacillus): Aminobenzoate degradation
Organism: Lactiplantibacillus plantarum
3 reactions and 2 genes.
The model file names no subsystems; reactions are grouped by the subsystem or pathway that their identifiers have in BiGG, VMH, KEGG or MetaCyc, so a group may be only a fragment of its pathway.

reaction | equation | compartment | EC | gene rule | PMID
Acylamide aminohydrolase | H2O + Benzamide => NH3 + Benzoate | cytosol | 3.5.1.4 | 1590_._157_._peg_._458 | -
rxn03721 | H2O + DNTP <=> H+ + PNP + DETP | cytosol | 3.1.8.1 | 1590_._157_._peg_._1706 | -
rxn03837 | H2O + Paraoxon <=> H+ + PNP + Diethylphosphoric acid | cytosol | 3.1.8.1 | 1590_._157_._peg_._1706 | -